Sulfur metabolism in Paenibacillus lactis 154
Subsystem of AGORA 1.03 Paenibacillus lactis 154, a genome-scale metabolic model of Paenibacillus lactis 154. It holds 6 reactions and 15 genes.

1. Adenosine phosphosulfate reductase (Menaquinol) (APSRmq)
   Menaquinol 8 + Phosphoadenosine phosphosulfate → 2 H+ + Menaquinone 8 + adenosine 3,5-bismonophosphate(4-) + Sulfite  (cytosol)
   Genes: 743719.3.peg.5484

2. Thiosulfate thiol sulfurtransferase (TSULST)
   2 Reduced glutathione + thiosulfate(2-) ⇌ Oxidized glutathione + Hydrogen sulfide + Sulfite  (cytosol)
   Genes: g.27495.CDS.2465 or g.27495.CDS.2197 or g.27495.CDS.2508

3. Sulfate adenyltransferase (SADT2), EC 2.7.7.4
   ATP + GTP + H2O + sulfate → 5-adenylyl sulfate(2-) + GDP + phosphate + Diphosphate  (cytosol)
   Genes: 743719.3.peg.5483

4. FMN-dependent monooxygenase taurine (TFMO2)
   Reduced FMN + O2 + Taurine → Aminoacetaldehyde + FMN + H2O + H+ + Sulfite  (cytosol)
   Genes: g.27495.CDS.4863

5. AMP,sulfite:thioredoxin-disulfide oxidoreductase(adenosine-5-phosphosulfate-forming) (PAAMOR)
   H2O + Phosphoadenosine phosphosulfate + Reduced thioredoxin → AMP + 2 H+ + phosphate + Sulfite + Oxidized thioredoxin  (cytosol)
   Genes: g.27495.CDS.5508 and g.27495.CDS.5508

6. Thioredoxin reductase (EC 1.8.1.9) (TRDRr)
   H+ + NADPH + Oxidized thioredoxin ⇌ NADP+ + Reduced thioredoxin  (cytosol)
   Genes: g.27495.CDS.4265 or g.27495.CDS.5207 or g.27495.CDS.1212 or g.27495.CDS.1769 or g.27495.CDS.3745 or g.27495.CDS.1347 or g.27495.CDS.4484 or g.27495.CDS.6190